A KEGG organism pathway
Organism: Paenibacillus pabuli (Prokaryotes > Bacteria > Bacilli > Paenibacillus)
Derived from the reference map by orthology, which does not show that the pathway is active here.

[Reaction sequence 1]
1. Nitrate => Nitrite. Nitrite + Acceptor + H2O <=> Nitrate + Reduced acceptor (R00798, EC 1.7.99.-). Catalysed by assimilatory nitrate reductase catalytic subunit: KET34_04820.
2. Nitrite => Ammonia. Ammonia + 3 NAD+ + 2 H2O <=> Nitrite + 3 NADH + 3 H+ (R00787, EC 1.7.1.4). Catalysed by nitrite reductase [NAD(P)H] small subunit: nirD (KET34_24785), nirD (KET34_33005); nitrite reductase [NAD(P)H] large subunit: KET34_04815, nirB (KET34_24780), nirB (KET34_33000). Alternatively: Ammonia + 3 NADP+ + 2 H2O <=> Nitrite + 3 NADPH + 3 H+ (R00789, EC 1.7.1.4). Catalysed by nitrite reductase [NAD(P)H] small subunit: nirD; nitrite reductase [NAD(P)H] large subunit: KET34_04815, nirB.

[Further reactions]
Nitrite => Nitric oxide. Nitric oxide + H2O + Ferricytochrome c <=> Nitrite + Ferrocytochrome c + H+ (R00783, EC 1.7.2.1). Catalysed by nitrite reductase (NO-forming): KET34_21600.
Nitrite => Nitric oxide. Nitric oxide + H2O + Oxidized azurin <=> Nitrite + Reduced azurin + H+ (R00785, EC 1.7.2.1). Catalysed by nitrite reductase (NO-forming): KET34_21600.

The pathway described above: Nitrogen cycle - Paenibacillus pabuli
KEGG pathway ppab01310
Class: Pathway map

[Modules complete in this genome]
Assimilatory nitrate reduction, nitrate => ammonia (M00531)
